Metabolic pathways - Streptomyces sp. CFMR 7 (part 2 of 9)
KEGG pathway scz01100
Organism: Streptomyces sp. CFMR 7 (Prokaryotes > Bacteria > Actinomycetota > Streptomyces)
Derived from the reference map by orthology, which does not show that the pathway is active here.

[Methionine biosynthesis, aspartate => homoserine => methionine (module M00017, complete in this genome)]
(9) L-Homocysteine <=> L-Methionine. 5-Methyltetrahydrofolate + L-Homocysteine <=> Tetrahydrofolate + L-Methionine (R00946, EC 2.1.1.13). Catalysed by 5-methyltetrahydrofolate--homocysteine methyltransferase: ABE83_29775. Alternatively: 5-Methyltetrahydropteroyltri-L-glutamate + L-Homocysteine <=> Tetrahydropteroyltri-L-glutamate + L-Methionine (R04405, EC 2.1.1.14). Catalysed by 5-methyltetrahydropteroyltriglutamate--homocysteine methyltransferase: ABE83_04995.

[Heme biosynthesis, plants and bacteria, glutamate => heme (module M00121, complete in this genome)]
(1) L-Glutamate <=> L-Glutamyl-tRNA(Glu). tRNA(Glu) + L-Glutamate + ATP <=> L-Glutamyl-tRNA(Glu) + Diphosphate + AMP (R05578, EC 6.1.1.17). Catalysed by glutamyl-tRNA synthetase: ABE83_09510.
(2) L-Glutamyl-tRNA(Glu) <=> (S)-4-Amino-5-oxopentanoate. L-Glutamyl-tRNA(Glu) + NADPH + H+ <=> (S)-4-Amino-5-oxopentanoate + tRNA(Glu) + NADP+ (R04109, EC 1.2.1.70). Catalysed by glutamyl-tRNA reductase: ABE83_20975.
(3) (S)-4-Amino-5-oxopentanoate <=> 5-Aminolevulinate. 5-Aminolevulinate <=> (S)-4-Amino-5-oxopentanoate (R02272, EC 5.4.3.8). Catalysed by glutamate-1-semialdehyde 2,1-aminomutase: ABE83_21140.
(4) 5-Aminolevulinate <=> Porphobilinogen. 2 5-Aminolevulinate <=> Porphobilinogen + 2 H2O (R00036, EC 4.2.1.24). Catalysed by porphobilinogen synthase: ABE83_20990.
(5) Porphobilinogen <=> Hydroxymethylbilane. 4 Porphobilinogen + H2O <=> Hydroxymethylbilane + 4 Ammonia (R00084, EC 2.5.1.61). Catalysed by hydroxymethylbilane synthase: ABE83_13075, ABE83_20980.
(6) Hydroxymethylbilane <=> Uroporphyrinogen III. Hydroxymethylbilane <=> Uroporphyrinogen III + H2O (R03165, EC 4.2.1.75). Catalysed by uroporphyrinogen-III synthase: ABE83_23200; uroporphyrinogen III methyltransferase / synthase: ABE83_20985.
(7) Uroporphyrinogen III <=> Coproporphyrinogen III. Uroporphyrinogen III <=> Coproporphyrinogen III + 4 CO2 (R03197, EC 4.1.1.37). Catalysed by uroporphyrinogen decarboxylase: ABE83_06370.
(8) Coproporphyrinogen III <=> Protoporphyrinogen IX. Coproporphyrinogen III + 2 S-Adenosyl-L-methionine <=> Protoporphyrinogen IX + 2 CO2 + 2 L-Methionine + 2 5'-Deoxyadenosine (R06895, EC 1.3.98.3). Catalysed by oxygen-independent coproporphyrinogen III oxidase: ABE83_03615.
(9) Protoporphyrinogen IX <=> Protoporphyrin. Protoporphyrinogen IX + 3 Oxygen <=> Protoporphyrin + 3 Hydrogen peroxide (R03222, EC 1.3.3.4). Catalysed by protoporphyrinogen/coproporphyrinogen III oxidase: ABE83_06355, ABE83_33325.
(10) Protoporphyrin <=> Heme. Protoporphyrin + Fe2+ <=> Heme + 2 H+ (R00310, EC 4.98.1.1). Catalysed by protoporphyrin/coproporphyrin ferrochelatase: ABE83_08190.

[Cobalamin biosynthesis, cobyrinate a,c-diamide => cobalamin (module M00122, complete in this genome)]
(1) Cob(II)yrinate a,c diamide <=> Adenosyl cobyrinate a,c diamide. 2 ATP + 2 Cob(II)yrinate a,c diamide + [Reduced NADPH---hemoprotein reductase] <=> 2 Triphosphate + 2 Adenosyl cobyrinate a,c diamide + [Oxidized NADPH---hemoprotein reductase] (R12184, EC 2.5.1.17). Catalysed by cob(I)alamin adenosyltransferase: ABE83_10665; cob(I)alamin adenosyltransferase: ABE83_28695.
(2) Adenosyl cobyrinate a,c diamide <=> Adenosyl cobyrinate hexaamide. Adenosyl cobyrinate a,c diamide + 4 L-Glutamine + 4 ATP + 4 H2O <=> Adenosyl cobyrinate hexaamide + 4 L-Glutamate + 4 Orthophosphate + 4 ADP (R05225, EC 6.3.5.10). Catalysed by adenosylcobyric acid synthase: ABE83_28705.
(3) Adenosyl cobyrinate hexaamide <=> Adenosyl cobinamide. ATP + Adenosyl cobyrinate hexaamide + (R)-1-Aminopropan-2-ol <=> ADP + Orthophosphate + Adenosyl cobinamide (R07302, EC 6.3.1.10). Catalysed by adenosylcobinamide-phosphate synthase: ABE83_28710.
(4) Adenosyl cobinamide <=> Adenosyl cobinamide phosphate. Adenosyl cobinamide + ATP <=> Adenosyl cobinamide phosphate + ADP (R05221, EC 2.7.1.156). Catalysed by adenosylcobinamide kinase / adenosylcobinamide-phosphate guanylyltransferase: ABE83_27140. Alternatively: Adenosyl cobinamide + GTP <=> Adenosyl cobinamide phosphate + GDP (R06558, EC 2.7.1.156). Catalysed by adenosylcobinamide kinase / adenosylcobinamide-phosphate guanylyltransferase: ABE83_27140.
* Alternative to steps 3-4: Adenosyl cobyrinate hexaamide <=> Adenosyl cobinamide phosphate. Adenosyl cobyrinate hexaamide + D-1-Aminopropan-2-ol O-phosphate + ATP <=> Adenosyl cobinamide phosphate + ADP + Orthophosphate (R06529, EC 6.3.1.10). Catalysed by adenosylcobinamide-phosphate synthase: ABE83_28710.
(5) Adenosyl cobinamide phosphate <=> Adenosine-GDP-cobinamide. Adenosyl cobinamide phosphate + GTP <=> Adenosine-GDP-cobinamide + Diphosphate (R05222, EC 2.7.7.62). Catalysed by adenosylcobinamide kinase / adenosylcobinamide-phosphate guanylyltransferase: ABE83_27140.
(6) New starting compound: Dimethylbenzimidazole <=> N1-(5-Phospho-alpha-D-ribosyl)-5,6-dimethylbenzimidazole. Nicotinate D-ribonucleotide + Dimethylbenzimidazole <=> Nicotinate + N1-(5-Phospho-alpha-D-ribosyl)-5,6-dimethylbenzimidazole + H+ (R04148, EC 2.4.2.21). Catalysed by nicotinate-nucleotide--dimethylbenzimidazole phosphoribosyltransferase: ABE83_27135, ABE83_30305.
(7) N1-(5-Phospho-alpha-D-ribosyl)-5,6-dimethylbenzimidazole <=> alpha-Ribazole. N1-(5-Phospho-alpha-D-ribosyl)-5,6-dimethylbenzimidazole + H2O <=> alpha-Ribazole + Orthophosphate (R04594, EC 3.1.3.73). Catalysed by ribonuclease H / adenosylcobalamin/alpha-ribazole phosphatase: ABE83_26510.
(8) Adenosine-GDP-cobinamide + alpha-Ribazole <=> Cobamide coenzyme. Cobamide coenzyme + GMP <=> Adenosine-GDP-cobinamide + alpha-Ribazole (R05223, EC 2.7.8.26). Catalysed by adenosylcobinamide-GDP ribazoletransferase: ABE83_27115.

[Gluconeogenesis, oxaloacetate => fructose-6P (module M00003, complete in this genome)]
(1) Oxaloacetate <=> Phosphoenolpyruvate. GTP + Oxaloacetate <=> GDP + Phosphoenolpyruvate + CO2 (R00431, EC 4.1.1.32). Catalysed by phosphoenolpyruvate carboxykinase (GTP): ABE83_12545. Alternatively: ITP + Oxaloacetate <=> IDP + Phosphoenolpyruvate + CO2 (R00726, EC 4.1.1.32). Catalysed by phosphoenolpyruvate carboxykinase (GTP): ABE83_12545.
(2) Phosphoenolpyruvate <=> 2-Phospho-D-glycerate. Reaction R00658 (eno), as in step 9 of module M00001.
(3) 2-Phospho-D-glycerate <=> 3-Phospho-D-glycerate. Reaction R01518 (ABE83_16095), as in step 8 of module M00001.
(4) 3-Phospho-D-glycerate <=> 3-Phospho-D-glyceroyl phosphate. Reaction R01512 (pgk), as in step 7 of module M00001.
(5) 3-Phospho-D-glyceroyl phosphate <=> D-Glyceraldehyde 3-phosphate. Reaction R01061 (ABE83_03565, ABE83_28330), as in step 6 of module M00001.
(6) D-Glyceraldehyde 3-phosphate <=> Glycerone phosphate. Reaction R01015 (ABE83_02055, ABE83_28340), as in step 5 of module M00001.
(7) Glycerone phosphate + D-Glyceraldehyde 3-phosphate <=> D-Fructose 1,6-bisphosphate. Reaction R01068 (ABE83_00445, ABE83_19635), as in step 4 of module M00001.
(8) D-Fructose 1,6-bisphosphate <=> D-Fructose 6-phosphate. D-Fructose 1,6-bisphosphate + H2O <=> D-Fructose 6-phosphate + Orthophosphate (R00762, EC 3.1.3.11). Catalysed by fructose-1,6-bisphosphatase II: ABE83_12210.

[C5 isoprenoid biosynthesis, non-mevalonate pathway (module M00096, complete in this genome)]
(1) D-Glyceraldehyde 3-phosphate + Pyruvate <=> 1-Deoxy-D-xylulose 5-phosphate. Pyruvate + D-Glyceraldehyde 3-phosphate <=> 1-Deoxy-D-xylulose 5-phosphate + CO2 (R05636, EC 2.2.1.7). Catalysed by 1-deoxy-D-xylulose-5-phosphate synthase: ABE83_06420.
(2) 1-Deoxy-D-xylulose 5-phosphate <=> 2-C-Methyl-D-erythritol 4-phosphate. 2-C-Methyl-D-erythritol 4-phosphate + NADP+ <=> 1-Deoxy-D-xylulose 5-phosphate + NADPH + H+ (R05688, EC 1.1.1.267). Catalysed by 1-deoxy-D-xylulose-5-phosphate reductoisomerase: ABE83_09015.
(3) 2-C-Methyl-D-erythritol 4-phosphate <=> 4-(Cytidine 5'-diphospho)-2-C-methyl-D-erythritol. 2-C-Methyl-D-erythritol 4-phosphate + CTP <=> 4-(Cytidine 5'-diphospho)-2-C-methyl-D-erythritol + Diphosphate (R05633, EC 2.7.7.60). Catalysed by 2-C-methyl-D-erythritol 4-phosphate cytidylyltransferase: ABE83_16060.
(4) 4-(Cytidine 5'-diphospho)-2-C-methyl-D-erythritol <=> 2-Phospho-4-(cytidine 5'-diphospho)-2-C-methyl-D-erythritol. 4-(Cytidine 5'-diphospho)-2-C-methyl-D-erythritol + ATP <=> 2-Phospho-4-(cytidine 5'-diphospho)-2-C-methyl-D-erythritol + ADP (R05634, EC 2.7.1.148). Catalysed by 4-diphosphocytidyl-2-C-methyl-D-erythritol kinase: ABE83_22150.
(5) 2-Phospho-4-(cytidine 5'-diphospho)-2-C-methyl-D-erythritol <=> 2-C-Methyl-D-erythritol 2,4-cyclodiphosphate. 2-Phospho-4-(cytidine 5'-diphospho)-2-C-methyl-D-erythritol <=> 2-C-Methyl-D-erythritol 2,4-cyclodiphosphate + CMP (R05637, EC 4.6.1.12). Catalysed by 2-C-methyl-D-erythritol 2,4-cyclodiphosphate synthase: ABE83_16055.
(6) 2-C-Methyl-D-erythritol 2,4-cyclodiphosphate <=> 1-Hydroxy-2-methyl-2-butenyl 4-diphosphate. 2-C-Methyl-D-erythritol 2,4-cyclodiphosphate + 2 Reduced ferredoxin <=> 1-Hydroxy-2-methyl-2-butenyl 4-diphosphate + H2O + 2 Oxidized ferredoxin (R08689, EC 1.17.7.1). Catalysed by (E)-4-hydroxy-3-methylbut-2-enyl-diphosphate synthase: ABE83_09005. Alternatively: 1-Hydroxy-2-methyl-2-butenyl 4-diphosphate + H2O + Oxidized flavodoxin <=> 2-C-Methyl-D-erythritol 2,4-cyclodiphosphate + Reduced flavodoxin (R10859, EC 1.17.7.3). Catalysed by (E)-4-hydroxy-3-methylbut-2-enyl-diphosphate synthase: ABE83_09005.
(7) 1-Hydroxy-2-methyl-2-butenyl 4-diphosphate <=> Isopentenyl diphosphate. 1-Hydroxy-2-methyl-2-butenyl 4-diphosphate + 2 Reduced ferredoxin + 2 H+ <=> Isopentenyl diphosphate + 2 Oxidized ferredoxin + H2O (R05884, EC 1.17.7.4). Catalysed by 4-hydroxy-3-methylbut-2-en-1-yl diphosphate reductase: ABE83_12180, ABE83_24385.
(8) Isopentenyl diphosphate <=> Dimethylallyl diphosphate (R01123, EC 5.3.3.2). Catalysed by isopentenyl-diphosphate Delta-isomerase: ABE83_03735.

[Heme biosynthesis, bacteria, glutamyl-tRNA => coproporphyrin III => heme (module M00926, complete in this genome)]
(1) L-Glutamyl-tRNA(Glu) <=> (S)-4-Amino-5-oxopentanoate. Reaction R04109 (ABE83_20975), as in step 2 of module M00121.
(2) (S)-4-Amino-5-oxopentanoate <=> 5-Aminolevulinate. Reaction R02272 (ABE83_21140), as in step 3 of module M00121.
(3) 5-Aminolevulinate <=> Porphobilinogen. Reaction R00036 (ABE83_20990), as in step 4 of module M00121.
(4) Porphobilinogen <=> Hydroxymethylbilane. Reaction R00084 (ABE83_13075, ABE83_20980), as in step 5 of module M00121.
(5) Hydroxymethylbilane <=> Uroporphyrinogen III. Reaction R03165 (ABE83_23200, ABE83_20985), as in step 6 of module M00121.
(6) Uroporphyrinogen III <=> Coproporphyrinogen III. Reaction R03197 (ABE83_06370), as in step 7 of module M00121.
(7) Coproporphyrinogen III <=> Coproporphyrin III. Coproporphyrinogen III + 3 Oxygen <=> Coproporphyrin III + 3 Hydrogen peroxide (R04178, EC 1.3.3.15). Catalysed by protoporphyrinogen/coproporphyrinogen III oxidase: ABE83_06355, ABE83_33325.
(8) Coproporphyrin III <=> Fe-coproporphyrin III. Fe-coproporphyrin III + 2 H+ <=> Coproporphyrin III + Fe2+ (R11329, EC 4.99.1.9). Catalysed by protoporphyrin/coproporphyrin ferrochelatase: ABE83_08190.
(9) Fe-coproporphyrin III <=> Heme. Fe-coproporphyrin III + 2 Hydrogen peroxide <=> Heme + 2 CO2 + 4 H2O (R11522, EC 1.3.98.5). Catalysed by hydrogen peroxide-dependent heme synthase: ABE83_06350.

[Deoxyribonucleotide biosynthesis, ADP/GDP/CDP/UDP => dATP/dGTP/dCTP/dUTP (module M00053, complete in this genome)]
(1) ADP <=> dADP. dADP + Thioredoxin disulfide + H2O <=> Thioredoxin + ADP (R02017, EC 1.17.4.1). Catalysed by ribonucleoside-diphosphate reductase alpha chain: ABE83_02975, ABE83_08450, ABE83_11320; ribonucleoside-diphosphate reductase beta chain: ABE83_02980, ABE83_11325.
(2) dADP <=> dATP. ATP + dADP <=> ADP + dATP (R01137, EC 2.7.4.6). Catalysed by nucleoside-diphosphate kinase: ABE83_07380, ABE83_25070.
(3) New starting compound: GDP <=> dGDP. dGDP + Thioredoxin disulfide + H2O <=> GDP + Thioredoxin (R02019, EC 1.17.4.1). Catalysed by ribonucleoside-diphosphate reductase alpha chain: ABE83_02975, ABE83_08450, ABE83_11320; ribonucleoside-diphosphate reductase beta chain: ABE83_02980, ABE83_11325.
(4) dGDP <=> dGTP. ATP + dGDP <=> ADP + dGTP (R01857, EC 2.7.4.6). Catalysed by nucleoside-diphosphate kinase: ABE83_07380, ABE83_25070.
(5) New starting compound: CDP <=> dCDP. dCDP + Thioredoxin disulfide + H2O <=> Thioredoxin + CDP (R02024, EC 1.17.4.1). Catalysed by ribonucleoside-diphosphate reductase alpha chain: ABE83_02975, ABE83_08450, ABE83_11320; ribonucleoside-diphosphate reductase beta chain: ABE83_02980, ABE83_11325.
(6) dCDP <=> dCTP. ATP + dCDP <=> ADP + dCTP (R02326, EC 2.7.4.6). Catalysed by nucleoside-diphosphate kinase: ABE83_07380, ABE83_25070.
(7) New starting compound: UDP <=> dUDP. dUDP + Thioredoxin disulfide + H2O <=> Thioredoxin + UDP (R02018, EC 1.17.4.1). Catalysed by ribonucleoside-diphosphate reductase alpha chain: ABE83_02975, ABE83_08450, ABE83_11320; ribonucleoside-diphosphate reductase beta chain: ABE83_02980, ABE83_11325.
(8) dUDP <=> dUTP. ATP + dUDP <=> ADP + dUTP (R02331, EC 2.7.4.6). Catalysed by nucleoside-diphosphate kinase: ABE83_07380, ABE83_25070.

[Siroheme biosynthesis, glutamyl-tRNA => siroheme (module M00846, complete in this genome)]
(1) L-Glutamyl-tRNA(Glu) <=> (S)-4-Amino-5-oxopentanoate. Reaction R04109 (ABE83_20975), as in step 2 of module M00121.
(2) (S)-4-Amino-5-oxopentanoate <=> 5-Aminolevulinate. Reaction R02272 (ABE83_21140), as in step 3 of module M00121.
(3) 5-Aminolevulinate <=> Porphobilinogen. Reaction R00036 (ABE83_20990), as in step 4 of module M00121.
(4) Porphobilinogen <=> Hydroxymethylbilane. Reaction R00084 (ABE83_13075, ABE83_20980), as in step 5 of module M00121.
(5) Hydroxymethylbilane <=> Uroporphyrinogen III. Reaction R03165 (ABE83_23200, ABE83_20985), as in step 6 of module M00121.
(6) Uroporphyrinogen III <=> Precorrin 2. 2 S-Adenosyl-L-methionine + Uroporphyrinogen III <=> 2 S-Adenosyl-L-homocysteine + Precorrin 2 (R03194, EC 2.1.1.107). Catalysed by uroporphyrin-III C-methyltransferase / precorrin-2 dehydrogenase / sirohydrochlorin ferrochelatase: ABE83_30310; uroporphyrinogen III methyltransferase / synthase: ABE83_20985.
(7) Precorrin 2 <=> Sirohydrochlorin. Precorrin 2 + NAD+ <=> Sirohydrochlorin + NADH + H+ (R03947, EC 1.3.1.76). Catalysed by uroporphyrin-III C-methyltransferase / precorrin-2 dehydrogenase / sirohydrochlorin ferrochelatase: ABE83_30310.
(8) Sirohydrochlorin <=> Siroheme. Siroheme + 2 H+ <=> Fe2+ + Sirohydrochlorin (R02864, EC 4.99.1.4). Catalysed by uroporphyrin-III C-methyltransferase / precorrin-2 dehydrogenase / sirohydrochlorin ferrochelatase: ABE83_30310.

[Pyrimidine deoxyribonucleotide biosynthesis, UDP => dTTP (module M00938, complete in this genome)]
(1) UDP <=> dUDP. Reaction R02018 (ABE83_02975, ABE83_08450, ABE83_11320, ABE83_02980, ABE83_11325), as in step 7 of module M00053.
(2) dUDP <=> dUTP. Reaction R02331 (ABE83_07380, ABE83_25070), as in step 8 of module M00053.
(3) dUTP <=> dUMP. dUTP + H2O <=> dUMP + Diphosphate (R02100, EC 3.6.1.23). Catalysed by dUTP diphosphatase: ABE83_08145.
(4) dUMP <=> dTMP. dUMP + 5,10-Methylenetetrahydrofolate <=> Dihydrofolate + dTMP (R02101, EC 2.1.1.45). Catalysed by thymidylate synthase: ABE83_07375. Alternatively: 5,10-Methylenetetrahydrofolate + dUMP + NADPH + H+ <=> Tetrahydrofolate + dTMP + NADP+ (R06613, EC 2.1.1.148). Catalysed by thymidylate synthase (FAD): ABE83_08780.
(5) dTMP <=> dTDP. ATP + dTMP <=> ADP + dTDP (R02094, EC 2.7.4.9). Catalysed by dTMP kinase: ABE83_20305.
(6) dTDP <=> dTTP. ATP + dTDP <=> ADP + dTTP (R02093, EC 2.7.4.6). Catalysed by nucleoside-diphosphate kinase: ABE83_07380, ABE83_25070.

[UDP-MurNAc biosynthesis, Fru-6P => UDP-MurNAc (module M00995, complete in this genome)]
(1) D-Fructose 6-phosphate <=> D-Glucosamine 6-phosphate. L-Glutamine + D-Fructose 6-phosphate <=> L-Glutamate + D-Glucosamine 6-phosphate (R00768, EC 2.6.1.16). Catalysed by glutamine---fructose-6-phosphate transaminase (isomerizing): ABE83_11275, ABE83_13620, ABE83_24030.
(2) D-Glucosamine 6-phosphate <=> alpha-D-Glucosamine 1-phosphate. alpha-D-Glucosamine 1-phosphate <=> D-Glucosamine 6-phosphate (R02060, EC 5.4.2.10). Catalysed by phosphoglucosamine mutase: ABE83_13680.
(3) alpha-D-Glucosamine 1-phosphate <=> N-Acetyl-alpha-D-glucosamine 1-phosphate. Acetyl-CoA + alpha-D-Glucosamine 1-phosphate <=> CoA + N-Acetyl-alpha-D-glucosamine 1-phosphate (R05332, EC 2.3.1.157). Catalysed by bifunctional UDP-N-acetylglucosamine pyrophosphorylase / glucosamine-1-phosphate N-acetyltransferase: glmU (ABE83_22285).
(4) N-Acetyl-alpha-D-glucosamine 1-phosphate <=> UDP-N-acetyl-alpha-D-glucosamine. UTP + N-Acetyl-alpha-D-glucosamine 1-phosphate <=> Diphosphate + UDP-N-acetyl-alpha-D-glucosamine (R00416, EC 2.7.7.23). Catalysed by bifunctional UDP-N-acetylglucosamine pyrophosphorylase / glucosamine-1-phosphate N-acetyltransferase: glmU.
(5) UDP-N-acetyl-alpha-D-glucosamine <=> UDP-N-acetyl-3-(1-carboxyvinyl)-D-glucosamine. Phosphoenolpyruvate + UDP-N-acetyl-alpha-D-glucosamine <=> UDP-N-acetyl-3-(1-carboxyvinyl)-D-glucosamine + Orthophosphate (R00660, EC 2.5.1.7). Catalysed by UDP-N-acetylglucosamine 1-carboxyvinyltransferase: ABE83_06490, ABE83_23240.
(6) UDP-N-acetyl-3-(1-carboxyvinyl)-D-glucosamine <=> UDP-N-acetylmuramate. UDP-N-acetylmuramate + NAD+ <=> UDP-N-acetyl-3-(1-carboxyvinyl)-D-glucosamine + NADH + H+ (R03191, EC 1.3.1.98). Catalysed by UDP-N-acetylmuramate dehydrogenase: ABE83_14065. Alternatively: UDP-N-acetylmuramate + NADP+ <=> UDP-N-acetyl-3-(1-carboxyvinyl)-D-glucosamine + NADPH + H+ (R03192, EC 1.3.1.98). Catalysed by UDP-N-acetylmuramate dehydrogenase: ABE83_14065.

[Glyoxylate cycle (module M00012, complete in this genome)]
(1) Acetyl-CoA + Oxaloacetate <=> Citrate. Reaction R00351 (ABE83_02990, ABE83_08280, ABE83_08285, ABE83_14945, ABE83_24560), as in step 1 of module M00009.
(2) Citrate <=> cis-Aconitate. Reaction R01325 (acnA), as in step 2 of module M00009.
(3) cis-Aconitate <=> Isocitrate. Reaction R01900 (acnA), as in step 2 of module M00009.
(4) Isocitrate <=> Glyoxylate. Isocitrate <=> Succinate + Glyoxylate (R00479, EC 4.1.3.1). Catalysed by isocitrate/methylisocitrate lyase: ABE83_33655.
(5) Acetyl-CoA + Glyoxylate <=> (S)-Malate. (S)-Malate + CoA <=> Acetyl-CoA + H2O + Glyoxylate (R00472, EC 2.3.3.9). Catalysed by malate synthase: ABE83_05490, ABE83_33660.
(6) (S)-Malate <=> Oxaloacetate. Reaction R00342 (ABE83_13255), as in step 10 of module M00009.

[Lycopene biosynthesis, geranylgeranyl-PP => lycopene (module M00097, complete in this genome)]
(1) Geranylgeranyl diphosphate <=> Prephytoene diphosphate. 2 Geranylgeranyl diphosphate <=> Diphosphate + Prephytoene diphosphate (R02065, EC 2.5.1.32). Catalysed by 15-cis-phytoene synthase: ABE83_00555, ABE83_03675.
(2) Prephytoene diphosphate <=> 15-cis-Phytoene. Prephytoene diphosphate <=> Diphosphate + 15-cis-Phytoene (R04218, EC 2.5.1.32). Catalysed by 15-cis-phytoene synthase: ABE83_00555, ABE83_03675.
(3) 15-cis-Phytoene <=> 15,9'-dicis-Phytofluene. Reaction R09653. No gene is listed for this step.
(4) 15,9'-dicis-Phytofluene <=> 9,15,9'-tricis-zeta-Carotene. Reaction R09654. No gene is listed for this step.
(5) 9,15,9'-tricis-zeta-Carotene <=> 9,9'-dicis-zeta-Carotene. Reaction R09655. No gene is listed for this step.
(6) 9,9'-dicis-zeta-Carotene <=> 7,9,9'-tricis-Neurosporene. Reaction R09656. No gene is listed for this step.
(7) 7,9,9'-tricis-Neurosporene <=> 7,9,7',9'-tetracis-Lycopene. Reaction R09658. No gene is listed for this step.
(8) 7,9,7',9'-tetracis-Lycopene <=> Lycopene. Reaction R07512. No gene is listed for this step.
(9) From the product of step 2: 15-cis-Phytoene <=> all-trans-Phytofluene. 15-cis-Phytoene + Acceptor <=> all-trans-Phytofluene + Reduced acceptor (R09692, EC 1.3.99.28, 1.3.99.29, 1.3.99.31). Catalysed by phytoene desaturase: ABE83_00550.
(10) all-trans-Phytofluene <=> all-trans-zeta-Carotene. all-trans-Phytofluene + Acceptor <=> all-trans-zeta-Carotene + Reduced acceptor (R04787, EC 1.3.99.28, 1.3.99.29, 1.3.99.31). Catalysed by phytoene desaturase: ABE83_00550.
(11) all-trans-zeta-Carotene <=> all-trans-Neurosporene. all-trans-zeta-Carotene + Reduced acceptor + Oxygen <=> all-trans-Neurosporene + 2 H2O + Acceptor (R04798, EC 1.3.99.26, 1.3.99.28, 1.3.99.31). Catalysed by phytoene desaturase: ABE83_00550.
(12) all-trans-Neurosporene <=> Lycopene. all-trans-Neurosporene + Reduced acceptor + Oxygen <=> Lycopene + Acceptor + 2 H2O (R04800, EC 1.3.99.26, 1.3.99.31). Catalysed by phytoene desaturase: ABE83_00550.

[Purine degradation, xanthine => urea (module M00546, complete in this genome)]
(1) Xanthine <=> Urate. Xanthine + NAD+ + H2O <=> Urate + NADH + H+ (R02103, EC 1.17.1.4). Catalysed by xanthine dehydrogenase YagR molybdenum-binding subunit: ABE83_02690, ABE83_33835; xanthine dehydrogenase YagS FAD-binding subunit: ABE83_02695, ABE83_33830; xanthine dehydrogenase YagT iron-sulfur-binding subunit: ABE83_02700, ABE83_33825.
(2) Urate <=> 5-Hydroxyisourate. Urate + Oxygen + H2O <=> 5-Hydroxyisourate + Hydrogen peroxide (R02106, EC 1.7.3.3). Catalysed by urate oxidase: ABE83_05550.
(3) 5-Hydroxyisourate <=> 5-Hydroxy-2-oxo-4-ureido-2,5-dihydro-1H-imidazole-5-carboxylate. 5-Hydroxyisourate + H2O <=> 5-Hydroxy-2-oxo-4-ureido-2,5-dihydro-1H-imidazole-5-carboxylate (R06601, EC 3.5.2.17). Catalysed by 5-hydroxyisourate hydrolase: ABE83_05555.
(4) 5-Hydroxy-2-oxo-4-ureido-2,5-dihydro-1H-imidazole-5-carboxylate <=> (S)-Allantoin. 5-Hydroxy-2-oxo-4-ureido-2,5-dihydro-1H-imidazole-5-carboxylate <=> (S)-Allantoin + CO2 (R06604, EC 4.1.1.97). Catalysed by 2-oxo-4-hydroxy-4-carboxy-5-ureidoimidazoline decarboxylase: ABE83_05560, ABE83_13140.
(5) (S)-Allantoin <=> Allantoate. (S)-Allantoin + H2O <=> Allantoate (R02425, EC 3.5.2.5). Catalysed by allantoinase: ABE83_05450, ABE83_33230.
(6) Allantoate <=> Urea. Allantoate + H2O <=> (S)-Ureidoglycolate + Urea (R02422, EC 3.5.3.4). Catalysed by allantoicase: ABE83_05445, ABE83_24845.

[Adenine ribonucleotide degradation, AMP => Urate (module M00958, complete in this genome)]
(1) AMP <=> IMP. Reaction R00181. No gene is listed for this step.
(2) IMP <=> Inosine. IMP + H2O <=> Inosine + Orthophosphate (R01126, EC 3.1.3.5). Catalysed by 5'-nucleotidase: ABE83_16580; 5'-nucleotidase: ABE83_23800.
(3) From the substrate of step 1: AMP <=> Adenosine. AMP + H2O <=> Adenosine + Orthophosphate (R00183, EC 3.1.3.5). Catalysed by 5'-nucleotidase: ABE83_16580; 5'-nucleotidase: ABE83_23800.
(4) Adenosine <=> Inosine. Adenosine + H2O <=> Inosine + Ammonia (R01560, EC 3.5.4.4). Catalysed by adenosine deaminase: ABE83_01805, ABE83_12890, ABE83_14050; purine-nucleoside/S-methyl-5'-thioadenosine phosphorylase / adenosine deaminase: ABE83_27585.
(5) Inosine <=> Hypoxanthine. Inosine + Orthophosphate <=> Hypoxanthine + alpha-D-Ribose 1-phosphate (R01863, EC 2.4.2.1). Catalysed by purine-nucleoside phosphorylase: ABE83_12800; purine-nucleoside/S-methyl-5'-thioadenosine phosphorylase / adenosine deaminase: ABE83_27585.
(6) Hypoxanthine <=> Xanthine. Hypoxanthine + NAD+ + H2O <=> Xanthine + NADH + H+ (R01768, EC 1.17.1.4). Catalysed by xanthine dehydrogenase YagR molybdenum-binding subunit: ABE83_02690, ABE83_33835; xanthine dehydrogenase YagS FAD-binding subunit: ABE83_02695, ABE83_33830; xanthine dehydrogenase YagT iron-sulfur-binding subunit: ABE83_02700, ABE83_33825.
(7) Xanthine <=> Urate. Reaction R02103 (ABE83_02690, ABE83_33835, ABE83_02695, ABE83_33830, ABE83_02700, ABE83_33825), as in step 1 of module M00546.

[Menaquinone biosynthesis, futalosine pathway (module M00930, complete in this genome)]
(1) Chorismate <=> 3-[(1-Carboxyvinyl)oxy]benzoate. Chorismate <=> 3-[(1-Carboxyvinyl)oxy]benzoate + H2O (R10666, EC 4.2.1.151). Catalysed by chorismate dehydratase: ABE83_14505.
(2) 3-[(1-Carboxyvinyl)oxy]benzoate <=> 6-Amino-6-deoxyfutalosine. S-Adenosyl-L-methionine + 3-[(1-Carboxyvinyl)oxy]benzoate + H2O <=> 6-Amino-6-deoxyfutalosine + L-Methionine + HCO3- (R10667, EC 2.5.1.120). Catalysed by aminodeoxyfutalosine synthase: ABE83_21210.
(3) 6-Amino-6-deoxyfutalosine <=> Futalosine. 6-Amino-6-deoxyfutalosine + H2O <=> Futalosine + Ammonia (R10695, EC 3.5.4.40). Catalysed by aminodeoxyfutalosine deaminase: ABE83_09105.
(4) Futalosine <=> Dehypoxanthine futalosine. Futalosine + H2O <=> Dehypoxanthine futalosine + Hypoxanthine (R08587, EC 3.2.2.26). Catalysed by futalosine hydrolase: ABE83_15455.
(5) Dehypoxanthine futalosine <=> Cyclic dehypoxanthine futalosine. Dehypoxanthine futalosine + S-Adenosyl-L-methionine <=> Cyclic dehypoxanthine futalosine + 5'-Deoxyadenosine + L-Methionine (R08588, EC 1.21.98.1). Catalysed by cyclic dehypoxanthinyl futalosine synthase: ABE83_14495.
(6) Cyclic dehypoxanthine futalosine <=> 1,4-Dihydroxy-6-naphthoate. Cyclic dehypoxanthine futalosine <=> 1,4-Dihydroxy-6-naphthoate + Glycerone (R08589, EC 4.1.99.29). Catalysed by 5,8-dihydroxy-2-naphthoate synthase: ABE83_15460.

[Methylcitrate cycle (module M00982, complete in this genome)]
(1) Oxaloacetate + Propanoyl-CoA <=> 2-Methylcitrate. Reaction R00931. No gene is listed for this step.
(2) 2-Methylcitrate <=> 2-Methyl-trans-aconitate. Reaction R11263. No gene is listed for this step.
(3) 2-Methyl-trans-aconitate <=> (Z)-But-2-ene-1,2,3-tricarboxylate. Reaction R11264. No gene is listed for this step.
* Alternative to steps 2-3: 2-Methylcitrate <=> (Z)-But-2-ene-1,2,3-tricarboxylate. 2-Methylcitrate <=> (Z)-But-2-ene-1,2,3-tricarboxylate + H2O (R04424, EC 4.2.1.79). Catalysed by 2-methylcitrate dehydratase: ABE83_02995.
(4) (Z)-But-2-ene-1,2,3-tricarboxylate <=> (2S,3R)-3-Hydroxybutane-1,2,3-tricarboxylate. (2S,3R)-3-Hydroxybutane-1,2,3-tricarboxylate <=> (Z)-But-2-ene-1,2,3-tricarboxylate + H2O (R04425, EC 4.2.1.99). Catalysed by aconitate hydratase A / 2-methylisocitrate dehydratase: acnA.
(5) (2S,3R)-3-Hydroxybutane-1,2,3-tricarboxylate <=> Succinate. (2S,3R)-3-Hydroxybutane-1,2,3-tricarboxylate <=> Pyruvate + Succinate (R00409, EC 4.1.3.30). Catalysed by isocitrate/methylisocitrate lyase: ABE83_33655.
(6) Succinate <=> Fumarate. Reaction R02164 (sdhA, ABE83_13155, ABE83_02365, ABE83_13160, ABE83_02375, ABE83_13145, ABE83_13150), as in step 8 of module M00009.
(7) Fumarate <=> (S)-Malate. Reaction R01082 (ABE83_12225, aspA), as in step 9 of module M00009.
(8) (S)-Malate <=> Oxaloacetate. Reaction R00342 (ABE83_13255), as in step 10 of module M00009.

[Ornithine biosynthesis, glutamate => ornithine (module M00028, complete in this genome)]
(1) L-Glutamate <=> N-Acetyl-L-glutamate. Acetyl-CoA + L-Glutamate <=> CoA + N-Acetyl-L-glutamate (R00259, EC 2.3.1.1). Catalysed by amino-acid N-acetyltransferase: ABE83_20765; glutamate N-acetyltransferase / amino-acid N-acetyltransferase: ABE83_30190; N-acetylglutamate synthase: ABE83_11810.
(2) N-Acetyl-L-glutamate <=> N-Acetyl-L-glutamate 5-phosphate. ATP + N-Acetyl-L-glutamate <=> ADP + N-Acetyl-L-glutamate 5-phosphate (R02649, EC 2.7.2.8). Catalysed by acetylglutamate kinase: ABE83_30195.
(3) N-Acetyl-L-glutamate 5-phosphate <=> N-Acetyl-L-glutamate 5-semialdehyde. N-Acetyl-L-glutamate 5-semialdehyde + Orthophosphate + NADP+ <=> N-Acetyl-L-glutamate 5-phosphate + NADPH + H+ (R03443, EC 1.2.1.38). Catalysed by N-acetyl-gamma-glutamyl-phosphate reductase: ABE83_30185.
(4) N-Acetyl-L-glutamate 5-semialdehyde <=> N-Acetylornithine. N-Acetylornithine + 2-Oxoglutarate <=> N-Acetyl-L-glutamate 5-semialdehyde + L-Glutamate (R02283, EC 2.6.1.11). Catalysed by acetylornithine/N-succinyldiaminopimelate aminotransferase: ABE83_30200.
(5) N-Acetylornithine <=> L-Ornithine. N-Acetylornithine + L-Glutamate <=> L-Ornithine + N-Acetyl-L-glutamate (R02282, EC 2.3.1.35). Catalysed by glutamate N-acetyltransferase / amino-acid N-acetyltransferase: ABE83_30190.

[Guanine ribonucleotide biosynthesis, IMP => GDP,GTP (module M00050, complete in this genome)]
(1) IMP <=> Xanthosine 5'-phosphate. IMP + NAD+ + H2O <=> Xanthosine 5'-phosphate + NADH + H+ (R01130, EC 1.1.1.205). Catalysed by IMP dehydrogenase: ABE83_13480, ABE83_13485.
(2) Xanthosine 5'-phosphate <=> GMP. ATP + Xanthosine 5'-phosphate + Ammonia <=> AMP + Diphosphate + GMP (R01230, EC 6.3.5.2). Catalysed by GMP synthase (glutamine-hydrolysing): guaA (ABE83_13425). Alternatively: ATP + Xanthosine 5'-phosphate + L-Glutamine + H2O <=> AMP + Diphosphate + GMP + L-Glutamate (R01231, EC 6.3.5.2). Catalysed by GMP synthase (glutamine-hydrolysing): guaA.
(3) GMP <=> GDP. ATP + GMP <=> ADP + GDP (R00332, EC 2.7.4.8). Catalysed by guanylate kinase: ABE83_20100, ABE83_30695.
(4) GDP <=> GTP. ATP + GDP <=> ADP + GTP (R00330, EC 2.7.4.6). Catalysed by nucleoside-diphosphate kinase: ABE83_07380, ABE83_25070.

[Pyrimidine ribonucleotide biosynthesis, UMP => UDP/UTP,CDP/CTP (module M00052, complete in this genome)]
(1) UMP <=> UDP. ATP + UMP <=> ADP + UDP (R00158, EC 2.7.4.22). Catalysed by uridylate kinase: ABE83_09190.
(2) UDP <=> UTP. ATP + UDP <=> ADP + UTP (R00156, EC 2.7.4.6). Catalysed by nucleoside-diphosphate kinase: ABE83_07380, ABE83_25070.
(3) UTP <=> CTP. ATP + UTP + Ammonia <=> ADP + Orthophosphate + CTP (R00571, EC 6.3.4.2). Catalysed by CTP synthase: ABE83_29135. Alternatively: ATP + UTP + L-Glutamine + H2O <=> ADP + Orthophosphate + CTP + L-Glutamate (R00573, EC 6.3.4.2). Catalysed by CTP synthase: ABE83_29135.
(4) CTP <=> CDP. ATP + CDP <=> ADP + CTP (R00570, EC 2.7.4.6). Catalysed by nucleoside-diphosphate kinase: ABE83_07380, ABE83_25070.

[Ectoine biosynthesis, aspartate => ectoine (module M00033, complete in this genome)]
(1) L-Aspartate <=> 4-Phospho-L-aspartate. Reaction R00480 (ABE83_19910), as in step 1 of module M00016.
(2) 4-Phospho-L-aspartate <=> L-Aspartate 4-semialdehyde. Reaction R02291 (ABE83_19915, ABE83_24860), as in step 2 of module M00016.
(3) L-Aspartate 4-semialdehyde <=> L-2,4-Diaminobutanoate. L-Glutamate + L-Aspartate 4-semialdehyde <=> 2-Oxoglutarate + L-2,4-Diaminobutanoate (R06977, EC 2.6.1.76). Catalysed by diaminobutyrate-2-oxoglutarate transaminase: ABE83_02350, ABE83_08485, ABE83_28655.
(4) L-2,4-Diaminobutanoate <=> N(gamma)-Acetyldiaminobutyrate. L-2,4-Diaminobutanoate + Acetyl-CoA <=> N(gamma)-Acetyldiaminobutyrate + CoA (R06978, EC 2.3.1.178). Catalysed by L-2,4-diaminobutyric acid acetyltransferase: ABE83_28660.
(5) N(gamma)-Acetyldiaminobutyrate <=> Ectoine. N(gamma)-Acetyldiaminobutyrate <=> H2O + Ectoine (R06979, EC 4.2.1.108). Catalysed by L-ectoine synthase: ABE83_19780, ectC (ABE83_28650).

[NAD biosynthesis, aspartate => quinolinate => NAD (module M00115, complete in this genome)]
(1) L-Aspartate <=> Iminoaspartate. L-Aspartate + Oxygen <=> Iminoaspartate + Hydrogen peroxide (R00481, EC 1.4.3.16). Catalysed by L-aspartate oxidase: ABE83_20735.
(2) Iminoaspartate <=> Quinolinate. Quinolinate + 2 H2O + Orthophosphate <=> Iminoaspartate + Glycerone phosphate (R04292, EC 2.5.1.72). Catalysed by quinolinate synthase: ABE83_27195.
(3) Quinolinate <=> Nicotinate D-ribonucleotide. Nicotinate D-ribonucleotide + Diphosphate + CO2 <=> Quinolinate + 5-Phospho-alpha-D-ribose 1-diphosphate (R03348, EC 2.4.2.19). Catalysed by nicotinate-nucleotide pyrophosphorylase (carboxylating): ABE83_20740.
(4) Nicotinate D-ribonucleotide <=> Deamino-NAD+. ATP + Nicotinate D-ribonucleotide <=> Diphosphate + Deamino-NAD+ (R03005, EC 2.7.7.1, 2.7.7.18). Catalysed by nicotinate-nucleotide adenylyltransferase: ABE83_25240; HTH-type transcriptional regulator, transcriptional repressor of NAD biosynthesis genes: ABE83_29185.
(5) Deamino-NAD+ <=> NAD+. ATP + Deamino-NAD+ + L-Glutamine + H2O <=> AMP + Diphosphate + NAD+ + L-Glutamate (R00257, EC 6.3.5.1). Catalysed by NAD+ synthase (glutamine-hydrolysing): ABE83_26775.
